Path2Models BMID000000140502: Reactions with no subsystem (part 4 of 4)
Organism: Streptococcus thermophilus (strain ATCC BAA-491 / LMD-9)
449 reactions and 264 genes.

- ATP + protein polypeptide chain <-> a phosphoprotein + ADP in the intracellular. ATP:protein phosphotransferase (EC 2.7.1.13, 2.7.11.1, 2.7.11.10, 2.7.11.11, 2.7.11.12, 2.7.11.13, 2.7.11.17, 2.7.11.21, 2.7.11.22, 2.7.11.24, 2.7.11.25, 2.7.11.30, 2.7.11.8, 2.7.11.9, 2.7.12.1, 2.7.12.2), encoded by MetaCyc_GJ9F_1047_MONOMER or MetaCyc_GJ9F_719_MONOMER or MetaCyc_GJ9F_1392_MONOMER.
- H2O + a phosphoprotein <-> protein polypeptide chain + phosphate in the intracellular. Phosphoprotein phosphohydrolase (EC 3.1.3.16), encoded by MetaCyc_GJ9F_1393_MONOMER.